Pentose phosphate pathway in Pseudomonas aeruginosa PAO1
Subsystem of pair4_20-220REF (csiro/PLUM), a genome-scale metabolic model of Pseudomonas aeruginosa PAO1. It holds 4 reactions and 1 gene.
The model file names no subsystems; reactions are grouped by the subsystem or pathway that their identifiers have in BiGG, VMH, KEGG or MetaCyc, so a group may be only a fragment of its pathway.

1. ribose-5-phosphate isomerase (RPI), EC 5.3.1.6
   alpha-D-Ribose 5-phosphate ⇌ D-Ribulose 5-phosphate  (cytosol)
   Genes: rpiA [PA0330]

2. PPM2_2
   2-deoxy-alpha-D-ribose 1-phosphate → 2-Deoxy-D-ribose 5-phosphate + 2 H+  (cytosol)

3. Glucose 6 phosphate isomerase (G6PI), EC 5.1.3.15, 5.3.1.9
   D-Glucose 6-phosphate → Beta D glucose 6 phosphate C6H11O9P  (cytosol)

4. Transketolase (TKT1), EC 2.2.1.1
   D-Xylulose 5-phosphate + alpha-D-Ribose 5-phosphate → Glyceraldehyde 3-phosphate + Sedoheptulose 7-phosphate  (cytosol)